pyruvate fermentation to ethanol I in an organism or community that the file does not name
Subsystem of GCA_014131695.1 (dienerlab/2026_strain_course), a genome-scale metabolic model of an organism or community that the file does not name. It holds 22 reactions and 13 genes.

1. Acetyl-CoA:formate C-acetyltransferase, EC 2.3.1.54
   Pyruvate + CoA -> Acetyl-CoA + Formate  (cytosol)
   Genes: CP036346_1_2313 or CP036346_1_803 or CP036346_1_849
   KEGG R00212; MetaNetX MNXR102514

2. acetaldehyde:NAD+ oxidoreductase (CoA-acetylating), EC 1.2.1.10
   NAD + CoA + Acetaldehyde <-> H+ + NADH + Acetyl-CoA  (cytosol)
   Genes: CP036346_1_2607
   KEGG R00228; MetaNetX MNXR95210

3. Ethanol:NAD+ oxidoreductase, EC 1.1.1.1
   NAD + Ethanol <-> H+ + NADH + Acetaldehyde  (cytosol)
   Genes: CP036346_1_1052 or CP036346_1_2607
   KEGG R00754; MetaNetX MNXR95725

4. Glycerol:NAD+ oxidoreductase, EC 1.1.1.1
   NAD + Glycerol <-> H+ + NADH + D-Glyceraldehyde  (cytosol)
   Genes: CP036346_1_1052 or CP036346_1_1631 or CP036346_1_1653 or CP036346_1_1708 or CP036346_1_2367 or CP036346_1_2369 or CP036346_1_2607 or CP036346_1_593 or CP036346_1_594 or CP036346_1_595
   KEGG R01036; MetaNetX MNXR95709

5. butanal:NAD+ oxidoreductase (CoA-acylating), EC 1.2.1.10
   NAD + CoA + Butanal <-> H+ + NADH + Butyryl-CoA  (cytosol)
   Genes: CP036346_1_2607
   KEGG R01172; MetaNetX MNXR96320

6. Retinol:NAD+ oxidoreductase, EC 1.1.1.1
   NAD + Retinol <-> H+ + NADH + Retinal  (cytosol)
   Genes: CP036346_1_1052 or CP036346_1_2607
   KEGG R02124; MetaNetX MNXR103439

7. (R)-Mevalonate:NAD+ oxidoreductase, EC 1.1.1.1
   NADH + Mevaldate -> NAD + Mevalonic acid  (cytosol)
   Genes: CP036346_1_1052 or CP036346_1_2607
   KEGG R02246; MetaNetX MNXR107403

8. Propane-1,3-diol:NAD+ 1-oxidoreductase, EC 1.1.1.1
   H+ + NADH + Propanal <-> NAD + Optal  (cytosol)
   Genes: CP036346_1_1052 or CP036346_1_2607
   KEGG R02377; MetaNetX MNXR95727

9. Phenylethylalcohol:NAD+ oxidoreductase, EC 1.1.1.1
   NAD + 2-phenylethanol <-> H+ + NADH + alpha-Tolualdehyde  (cytosol)
   Genes: CP036346_1_1052 or CP036346_1_2607
   KEGG R02611; MetaNetX MNXR95722

10. 4-Hydroxyphenylethanol:NAD+ oxidoreductase, EC 1.1.1.1
   NAD + Tyrosol <-> H+ + NADH + 4-Hydroxyphenylacetaldehyde  (cytosol)
   Genes: CP036346_1_1052 or CP036346_1_2607
   KEGG R04304; MetaNetX MNXR108795

11. rxn03282, EC 1.1.1.1
   NAD + 5beta-Cholestane-3alpha,7alpha,26-triol <-> H+ + NADH + 3alpha,7alpha-Dihydroxy-5beta-cholestan-26-al  (cytosol)
   Genes: CP036346_1_1052 or CP036346_1_2607
   KEGG R04805; MetaNetX MNXR109129

12. 3,4-Dihydroxyphenylethyleneglycol:NAD+ oxidoreductase, EC 1.1.1.1
   NAD + 3,4-Dihydroxyphenylethyleneglycol <-> H+ + NADH + 3,4-Dihydroxymandelaldehyde  (cytosol)
   Genes: CP036346_1_1052 or CP036346_1_2607
   KEGG R04880; MetaNetX MNXR94833

13. 3-Methylbutanol:NAD(P) oxidoreductase, EC 1.1.1.1
   NAD + Isoamyl alcohol <-> H+ + NADH + 3-Methylbutanal  (cytosol)
   Genes: CP036346_1_1052 or CP036346_1_2607
   MetaNetX MNXR95720

14. 1-hydroxymethylnaphthalene:NAD+ oxidoreductase, EC 1.1.1.1
   NAD + 1-Naphthalenemethanol <-> H+ + NADH + 1-Naphthaldehyde  (cytosol)
   Genes: CP036346_1_1052 or CP036346_1_2607
   KEGG R06917; MetaNetX MNXR110642

15. (2-naphthyl)methanol:NAD+ oxidoreductase, EC 1.1.1.1
   NAD + (2-Naphthyl)methanol <-> H+ + NADH + 2-Naphthaldehyde  (cytosol)
   Genes: CP036346_1_1052 or CP036346_1_2607
   KEGG R06927; MetaNetX MNXR110652

16. propanoyl-CoA:formate C-propanoyltransferase, EC 2.3.1.-, 2.3.1.54
   CoA + 2-Oxobutyrate -> Formate + Propionyl-CoA  (cytosol)
   Genes: CP036346_1_803
   KEGG R06987; MetaNetX MNXR102135

17. Trichloroethanol:NAD+ oxidoreductase, EC 1.1.1.1
   H+ + NADH + Chloral hydrate -> H2O + NAD + Trichloroethanol  (cytosol)
   Genes: CP036346_1_1052 or CP036346_1_2607
   KEGG R07105; MetaNetX MNXR110813

18. alcophosphamide:NAD+ oxidoreductase, EC 1.1.1.1
   H+ + NADH + Aldophosphamide <-> NAD + Alcophosphamide  (cytosol)
   Genes: CP036346_1_1052 or CP036346_1_2607
   KEGG R08281; MetaNetX MNXR111836

19. 2-phenyl-1,3-propanediol monocarbamate:NAD+ oxidoreductase, EC 1.1.1.1
   NAD + 2-Phenyl-1,3-propanediol monocarbamate <-> H+ + NADH + 3-Carbamoyl-2-phenylpropionaldehyde  (cytosol)
   Genes: CP036346_1_1052 or CP036346_1_2607
   KEGG R08306; MetaNetX MNXR111858

20. 4-hydroxy-5-phenyltetrahydro-1,3-oxazin-2-one:NAD+ oxidoreductase, EC 1.1.1.1
   NAD + 4-Hydroxy-5-phenyltetrahydro-1,3-oxazin-2-one <-> H+ + NADH + 5-Phenyl-1,3-oxazinane-2,4-dione  (cytosol)
   Genes: CP036346_1_1052 or CP036346_1_2607
   KEGG R08310; MetaNetX MNXR111862

21. trans-3-Chloro-2-propene-1-ol:NAD+ oxidoreductase, EC 1.1.1.1
   NAD + trans-3-Chloro-2-propene-1-ol <-> H+ + NADH + 3-Chloroallyl aldehyde  (cytosol)
   Genes: CP036346_1_1052 or CP036346_1_2607
   KEGG R05233; MetaNetX MNXR109409

22. cis-3-Chloro-2-propene-1-ol:NAD+ oxidoreductase, EC 1.1.1.1
   NAD + cis-3-Chloro-2-propene-1-ol <-> H+ + NADH + cis-3-Chloroallyl aldehyde  (cytosol)
   Genes: CP036346_1_1052 or CP036346_1_2607
   KEGG R05234; MetaNetX MNXR109410